Lactobacillus cacaonum DSM 21116 (Tjmoutinho/Lactobacillus): Exchange and demand reactions
Organism: Liquorilactobacillus cacaonum DSM 21116
84 reactions.

Boundary reactions, extracellular, both ways: H+; L-methionine R-oxide; Pb; L-alanylglycine; ala-L-Thr-L; ala-L-glu-L; Salicin; Cd2+; GLUM; D-Fructose; Glycerol-3-phosphate; H2O; Cu2+; D-Mannitol; Cys-Gly; NH3; Fe2+; Maltose; Glycerol; Gly-Met; Phosphate; L-Methionine; Zn2+; ala-L-asp-L; Sucrose; Dulcose; Gly-Phe; Xylose; D-Methionine; N-Acetyl-D-glucosamine; Gly-Cys; Ursin; XAN; Gly-Gln; Allantoin; Riboflavin; Sorbitol; L-Malate; 2-Oxoglutarate; Cytosine; Mg; D-Mannose; Thiamin; L-Lysine; Gly-Tyr; fe3; Na+; Mn2+; Co2+; L-Methionine S-oxide; Cl-; Hg2+; Ala-Leu; gly-asp-L; D-Glucose; TRHL; HYXN; gly-pro-L; Gly-Leu; BIOT; O2; gly-glu-L; Ala-Gln; Uracil; met-L-ala-L; gly-asn-L; K+; Ala-His; CELB; CO2; Spermidine; Menaquinone 7; Ca2+; L-Tryptophan; Sulfate; Folate; NADP; Lanosterol; L-Isoleucine; Cobinamide; ocdca; Heme; CoA.

Boundary reactions, cytosol, both ways: Biomass.